AGORA 1.03 Gordonia terrae NBRC 100016: genome-scale metabolic model of Gordonia terrae NBRC 100016
AGORA reconstructs the metabolism of human gut microbes semi-automatically (Magnusdottir et al. 2017, PMID 27893703).

The model has 1570 reactions, 1327 metabolites and 1223 genes. Metabolites by compartment: cytosol 1157, extracellular space 170.

Subsystems (reactions, genes):
- Transport, extracellular: 191, 122
- Exchange/demand reaction: 178, 110
- Fatty acid synthesis: 169, 139
- Glycerophospholipid metabolism: 150, 28
- Nucleotide interconversion: 57, 42
- Cell wall biosynthesis: 45, 34
- Valine, leucine, and isoleucine metabolism: 37, 111
- Vitamin B12 metabolism: 30, 19
- Glycolysis/gluconeogenesis: 30, 81
- Lipopolysaccharide biosynthesis: 29, 2
- Arginine and proline metabolism: 28, 32
- Folate metabolism: 26, 23
- Citric acid cycle: 22, 29
- Methionine and cysteine metabolism: 21, 24
- Glycine, serine, alanine, and threonine metabolism: 21, 54
- Starch and sucrose metabolism: 20, 11
- NAD metabolism: 20, 18
- Reactions with no subsystem: 19, 47
- Pentose phosphate pathway: 19, 23
- Pyruvate metabolism: 18, 57
- Peptide metabolism: 18, 7
- Terpenoid backbone biosynthesis: 18, 11
- Histidine metabolism: 17, 50
- Fructose and mannose metabolism: 17, 19
- Tyrosine metabolism: 15, 26
- Butanoate metabolism: 15, 64
- Phenylalanine metabolism: 15, 19
- Propanoate metabolism: 14, 50
- Pyrimidine catabolism: 14, 11
- Purine catabolism: 13, 15
- Tryptophan metabolism: 13, 35
- Ubiquinone and other terpenoid-quinone biosynthesis: 13, 15
- Vitamin B2 metabolism: 13, 20
- CoA synthesis: 12, 14
- Glyoxylate and dicarboxylate metabolism: 12, 39
- Vitamin B6 metabolism: 12, 11
- Purine synthesis: 12, 15
- Pyrimidine synthesis: 11, 12
- Glutamate metabolism: 10, 20
- Heme synthesis: 10, 11
- Benzoate degradation: 9, 20
- Lysine metabolism: 9, 6
- Fatty acid oxidation: 9, 30
- Urea cycle: 9, 11
- Alanine and aspartate metabolism: 9, 14
- Thiamine metabolism: 9, 13
- Aminosugar metabolism: 8, 13
- Inositol phosphate metabolism: 7, 5
- Sulfur metabolism: 7, 22
- Ascorbate and aldarate metabolism: 6, 5
- Biotin metabolism: 6, 7
- Nitrogen metabolism: 6, 10
- Unassigned: 6, 32
- Pentose and glucuronate interconversions: 5, 7
- beta-Alanine metabolism: 5, 31
- Cholesterol metabolism: 5, 7
- Glutathione metabolism: 4, 9
- Nucleotide salvage pathway: 4, 6
- Galactose metabolism: 4, 6
- Naphthalene degradation: 4, 4
- Oxidative phosphorylation: 3, 5
- Miscellaneous: 3, 6
- Selenoamino acid metabolism: 3, 4
- ROS detoxification: 3, 6
- Polycyclic aromatic hydrocarbon degradation: 2, 2
- Aminobenzoate degradation: 2, 4
- Bile acid metabolism: 2, 1
- Nucleotide sugar metabolism: 2, 2
- tRNA Charging: 2, 2
- Tetrahydrobiopterin metabolism: 2, 2
- Squalene and cholesterol synthesis: 2, 2
- Bile acid synthesis: 2, 16
- Biosynthesis of siderophore group nonribosomal peptides: 1, 1
- Plant polysaccharide degradation: 1, 0
- O-Glycan degradation: 1, 1
- Vitamin A metabolism: 1, 14
- Steroid metabolism: 1, 1
- Others: 1, 2
- CoA catabolism: 1, 1

Biomass reaction biomass491: 0.0030965 10-Formyltetrahydrofolate + 0.0030965 2-Demethylmenaquinone 8 + 0.0030965 5-Methyltetrahydrofolate + 0.0030965 acyl carrier protein + 0.025011 Peptidoglycan polymer (n subunits) + 0.0030965 Adenosylcobalamin + 0.42793 L-alanine + 0.0030965 S-Adenosyl-L-methionine + 0.2467 L-argininium(1+) + 0.20083 L-asparagine + 0.20083 L-aspartate(1-) + 40.1102 ATP + 0.0030965 calcium(2+) + 0.0030965 Chloride + 0.010648 cardiolipin (tetraoctadecanoyl, n-C18:0) + 0.010648 cardiolipin (14-methyl-hexadecanoyl, anteiso-C17) + 0.010648 cardiolipin (15-methyl-hexadecanoyl, iso-C17) + 0.0030965 Coenzyme A + 0.0030965 Co2+ + 0.025011 core oligosaccharide lipid A + 0.084104 CTP + 0.0030965 Cu2+ + 0.076146 L-cysteine + 0.010302 dATP + 0.021733 dCTP + 0.021733 dGTP + DNA replication + 0.010302 dTTP + 0.0030965 Flavin adenine dinucleotide oxidized + 0.0030965 Fe2+ + 0.0030965 Fe3+ + 0.21909 L-glutamine + 0.21909 L-glutamate(1-) + 0.50987 Glycine + 0.0030965 Reduced glutathione + 0.13541 GTP + 35.5403 Water + 0.079264 L-histidine + 0.2418 L-isoleucine + 0.0030965 potassium + 0.37539 L-leucine + 0.28544 L-lysinium(1+) + 0.1278 L-methionine + 0.0030965 magnesium + 0.0030965 Mn2+ + 0.0030965 Menaquinone 8 + 0.0030965 Nicotinamide adenine dinucleotide + 0.0030965 Nicotinamide adenine dinucleotide phosphate + 0.010648 phosphatidylethanolamine (dioctadecanoyl, n-C18:0) + 0.010648 Phosphatidylethanolamine (14-methyl-hexadecanoyl, anteiso-C17) + 0.010648 Phosphatidylethanolamine (15-methyl-hexadecanoyl, iso-C17) + 0.010648 Phosphatidylglycerol (dioctadecanoyl, n-C18:0) + 0.010648 Phosphatidylglycerol (14-methyl-hexadecanoyl, anteiso-C17) + 0.010648 Phosphatidylglycerol (15-methyl-hexadecanoyl, iso-C17) + 0.15452 L-phenylalanine + 0.0030965 Protoheme + 0.18435 L-proline + Protein biosynthesis + 0.0030965 Putrescine + 0.0030965 Pyridoxal 5-phosphate + 0.0030965 Ubiquinone-8 + 0.0030965 Riboflavin + RNA transcription + 0.17946 L-serine + 0.0030965 Siroheme + 0.0030965 sulfate + 0.0030965 Spermidine + 0.0030965 5,6,7,8-Tetrahydrofolate + 0.0030965 Thiamine diphosphate + 0.21107 L-threonine + 0.047202 L-tryptophan + 0.12068 L-tyrosine + 0.025011 Undecaprenyl diphosphate + 0.090832 UTP + 0.35223 L-valine + 0.0030965 Zinc => 0.025011 Peptidoglycan polymer (n-1 subunits) + 40 ADP + 0.0030965 apoprotein + Produced biomass + 0.0030965 Cobinamide + 0.0030965 5,6-Dimethylbenzimidazole + 40 proton + 39.9969 hydrogenphosphate + 0.48459 Diphosphate